One subsystem of Homo sapiens (cnapy-org/metabolic-pathway-maps), a genome-scale metabolic model of Homo sapiens: 17 reactions and 26 genes.

1. ATP-Citrate lyase, EC 2.3.3.8, 4.1.3.6
   ATP + Citrate + CoA -> Acetyl-CoA + ADP + Oxaloacetate + Phosphate  (cytosol)
   Genes: ACLY or ACLY

2. Malate dehydrogenase, EC 1.1.1.299, 1.1.1.37
   L-Malate + NAD+ <-> H+ + NADH + Oxaloacetate  (cytosol)
   Genes: MDH1B or MDH1

3. Aconitase, EC 4.2.1.3
   Citrate <-> Isocitrate  (cytosol)
   Genes: IREB2 or ACO1

4. Isocitrate dehydrogenase (NADP), EC 1.1.1.42
   Isocitrate + NADP+ -> 2-Oxoglutarate + CO2 + NADPH  (cytosol)
   Genes: IDH1

5. Citrate lyase, EC 4.1.3.6
   Citrate -> Acetate + Oxaloacetate  (cytosol)
   Genes: CLYBL or CLYBL

6. Fumarase, EC 4.2.1.2
   Fumarate + H2O <-> L-Malate  (cytosol)
   Genes: FH

7. Isocitrate dehydrogenase  NADP, EC 1.1.1.42
   Isocitrate + NADP+ -> 2-Oxoglutarate + CO2 + NADPH  (peroxisome/glyoxysome)
   Genes: IDH1

8. Succinate dehydrogenase, EC 1.3.5.1
   FAD + Succinate <-> FADH2 + Fumarate  (mitochondria)
   Genes: SDHC and SDHA and SDHD and SDHB

9. Fumarase  mitochondrial, EC 4.2.1.2
   Fumarate + H2O <-> L-Malate  (mitochondria)
   Genes: FH

10. Malate dehydrogenase  mitochondrial, EC 1.1.1.299, 1.1.1.37
   L-Malate + NAD+ <-> H+ + NADH + Oxaloacetate  (mitochondria)
   Genes: MDH2

11. Citrate synthase, EC 2.3.3.1, 2.3.3.16, 2.3.3.3
   Acetyl-CoA + H2O + Oxaloacetate -> Citrate + CoA + H+  (mitochondria)
   Genes: CS or CS

12. Aconitate hydratase, EC 4.2.1.3
   Citrate <-> Isocitrate  (mitochondria)
   Genes: ACO2

13. Isocitrate dehydrogenase  NAD, EC 1.1.1.286, 1.1.1.41
   Isocitrate + NAD+ -> 2-Oxoglutarate + CO2 + NADH  (mitochondria)
   Genes: (IDH3A and IDH3G and IDH3B) or (IDH3G and IDH3B and IDH3A) or (IDH3B and IDH3G and IDH3A) or (IDH3G and IDH3B and IDH3A) or (IDH3G and IDH3B and IDH3A) or (IDH3A and IDH3G and IDH3B)

14. 2-oxoglutarate dehydrogenase, EC 1.2.1.52, 1.2.4.2, 1.8.1.4
   2-Oxoglutarate + CoA + NAD+ -> CO2 + NADH + Succinyl-CoA  (mitochondria)
   Genes: (DLD and PDHX and OGDH and DLST) or (DLD and PDHX and OGDH and DLST)

15. Succinyl-CoA ligase (GDP-forming), EC 6.2.1.4
   CoA + GTP + Succinate <-> GDP + Phosphate + Succinyl-CoA  (mitochondria)
   Genes: SUCLG1 and SUCLG2

16. Succinate  CoA ligase  ADP forming, EC 6.2.1.5
   ATP + CoA + Succinate <-> ADP + Phosphate + Succinyl-CoA  (mitochondria)
   Genes: SUCLG1 and SUCLA2

17. Isocitrate dehydrogenase  NADP, EC 1.1.1.42
   Isocitrate + NADP+ <-> 2-Oxoglutarate + CO2 + NADPH  (mitochondria)
   Genes: IDH2

Subsystem: Citric Acid Cycle